Enterobacter-Hormaechei (paromita98/RECONSTRUCTION-OF-GENOME-SCALE-METABOLIC-MODEL): daidzein conjugates interconversion
Organism: Enterobacter hormaechei
3 reactions.

1. D-Glucosyl-N-acylsphingosine glucohydrolase (rxn01089_c0), EC 3.2.1.62
   H2O + Glucocerebroside → D-Glucose + Ceramide  (cytosol)
   KEGG R01498; MetaNetX MNXR100051

2. Glycosyl-N-acylsphingosine glycohydrolase (rxn06013_c0), EC 3.2.1.62
   Ceramide + Sugar → H2O + Glycosyl-N-acylsphingosine  (cytosol)
   KEGG R01501; MetaNetX MNXR107029

3. D-Galactosyl-N-acylsphingosine galactohydrolase (rxn01091_c0), EC 3.2.1.62
   H2O + Cerebroside → Galactose + Ceramide  (cytosol)